EMBL GEMs Alloprevotella tannerae ATCC 51259: Glycine and Serine Metabolism
Organism: Alloprevotella tannerae ATCC 51259
8 reactions and 8 genes.
The model file names no subsystems; reactions are grouped by the subsystem or pathway that their identifiers have in BiGG, VMH, KEGG or MetaCyc, so a group may be only a fragment of its pathway.

reaction | equation | compartment | EC | gene rule | PMID
D-serine dehydrogenase | NADP+ + D-Serine <-> 2-Aminomalonate semialdehyde + H+ + NADPH | cytosol | - | WP_006256651.1 | -
L-serine dehydrogenase | NADP+ + L-Serine <-> 2-Aminomalonate semialdehyde + H+ + NADPH | cytosol | 1.1.1.276 | WP_006256651.1 | -
Glycine hydroxymethyltransferase, reversible | L-Serine + 5,6,7,8-Tetrahydrofolate <-> Glycine + H2O + 5,10-Methylenetetrahydrofolate | cytosol | 2.1.2.1 | glyA | -
Glycine C-acetyltransferase | Acetyl-CoA + Glycine <-> L-2-Amino-3-oxobutanoate + CoA | cytosol | 2.3.1.37 | spt or kbl | -
Glycerate kinase | ATP + (R)-Glycerate -> D-Glycerate 2-phosphate + ADP + H+ | cytosol | 2.7.1.31 | GCWU000325_RS02180 | -
Phosphoglycerate dehydrogenase | 3-Phospho-D-glycerate + NAD+ -> 3-Phosphohydroxypyruvate + H+ + NADH | cytosol | 1.1.1.95 | GCWU000325_RS07040 | -
Phosphoserine transaminase | 3-Phosphohydroxypyruvate + L-Glutamate -> 2-Oxoglutarate + O-Phospho-L-serine | cytosol | 2.6.1.52 | serC | -
L-serine deaminase | L-Serine -> Ammonium + Pyruvate | cytosol | 4.3.1.19 | GCWU000325_RS06385 | -